glycine cleavage in an organism that the file does not name
Subsystem of halo_metacycmodel_50 (Halo-GEM), a genome-scale metabolic model of an organism that the file does not name. It holds 3 reactions and 3 genes.

1. glycine decarboxylase;glycine dehydrogenase (GCVP-RXN), EC 1.4.4.2
   glycine + PROTEIN-LIPOYLLYSINE + H+ <=> AMINOMETHYLDIHYDROLIPOYL-GCVH + CO2  (system)
   Genes: g3933

2. aminomethyltransferase (GCVT-RXN), EC 2.1.2.10
   AMINOMETHYLDIHYDROLIPOYL-GCVH + H4PteGlun <=> ammonium + DIHYDROLIPOYL-GCVH + (-)CH2H4folate  (system)
   Genes: g3930

3. dihydrolipoyl dehydrogenase;lipoamide dehydrogenase;H-Gcv-protein-(dihydrolipoyl)lysine:NAD+ oxidoreductase;dihydrolipoamide dehydrogenase (RXN-8629), EC 1.8.1.4
   DIHYDROLIPOYL-GCVH + NAD+ <=> NADH + PROTEIN-LIPOYLLYSINE + H+  (system)
   Genes: g3033
   Evidence: PMID 13767908, 13471525, 16746974, 10966480

Genes: g3933, g3033, g3930